One subsystem of Path2Models BMID000000141617, a genome-scale metabolic model of Lactobacillus rhamnosus (strain Lc 705): 8 reactions and 8 genes.
The model assigns no subsystems; reactions are grouped by the KEGG pathway of their KEGG reaction, so a group may be only a fragment of its pathway. Arrows are two-way because the pipeline did not curate directions.

reaction | equation | compartment | EC | gene rule | PMID
R07764 | H2O + (2E)-Octadecenoyl-[acp] <=> 3-Hydroxyoctadecanoyl-[acp] | intracellular | 4.2.1.134 | LC705_02109 or LC705_02118 | -
R07763 | H(+) + 3-Oxostearoyl-[acp] + NADPH <=> 3-Hydroxyoctadecanoyl-[acp] + NADP(+) | intracellular | 1.1.1.100 | LC705_00934 or LC705_02053 or LC705_02112 | -
R07759 | H(+) + 3-oxooctadecanoyl-CoA(4-) + NADPH <=> 3-hydroxyoctadecanoyl-CoA(4-) + NADP(+) | intracellular | 1.1.1.-, 1.1.1.211, 1.1.1.330 | LC705_00934 or LC705_02053 or LC705_02112 | -
R07762 | CO(2) + 3-Oxostearoyl-[acp] + holo-[acyl-carrier protein] <=> carboxyacetyl-[acyl-carrier protein] + palmitoyl-[acyl-carrier protein] | intracellular | 2.3.1.179, 2.3.1.199, 2.3.1.41 | LC705_02111 | -
R07765 | H(+) + NADH(2-) + (2E)-Octadecenoyl-[acp] <=> Octadecanoyl-[acyl-carrier protein] + NAD(+) | intracellular | 1.3.1.93 | LC705_02114 | -
Oleoyl-CoA hydrolase | H2O + oleoyl-CoA(4-) <=> H(+) + CoA + oleate | intracellular | 3.1.2.-, 3.1.2.2, 3.1.2.20 | LC705_01092 | -
Stearoyl-CoA hydrolase | H2O + stearoyl-CoA(4-) <=> H(+) + CoA + stearate | intracellular | 3.1.2.2, 3.1.2.20 | LC705_01092 | -
Palmitoyl-CoA hydrolase | H2O + palmitoyl-CoA <=> H(+) + palmitate + CoA | intracellular | 3.1.2.2, 3.1.2.22 | LC705_01092 | -

Genes: LC705_02109, LC705_02118, LC705_02111, LC705_00934, LC705_02053, LC705_02112, LC705_02114, LC705_01092

Subsystem: Biosynthesis of unsaturated fatty acids